One subsystem of Model Exported from COBRA Toolbox (emilpaulitz/PCM), a genome-scale metabolic model of an organism or community that the file does not name: 5926 reactions and 125 genes (part 44 of 225).

1743. photosystem II, EC 1.10.3.9
   2 H2O, water [chloroplast] + 4 H+, proton [chloroplast] + 4 Photon [chloroplast] + 2 Plastoquinone-9 [chloroplast] + 0.00847227 prot_G00024 [chloroplast] + 0.00585607 prot_G00137 [chloroplast] + 0.00852701 prot_G00232 [chloroplast] + 0.0043989 prot_G00284 [chloroplast] + 0.00411388 prot_G00503 [chloroplast] + 0.00354605 prot_G00579 [chloroplast] + 0.00334461 prot_G00816 [chloroplast] + 0.00747528 prot_G01199 [chloroplast] + 0.0106338 prot_G01365 [chloroplast] + 0.0170967 prot_G01673 [chloroplast] + 0.0033811 prot_G01684 [chloroplast] + 0.0266649 prot_G01698 [chloroplast] + 0.0118793 prot_G01706 [chloroplast] + 0.0144323 prot_P56761 [chloroplast] + 0.00342562 prot_P56779 [chloroplast] + 0.00150243 prot_P56781 [chloroplast] + 0.0025454 prot_P56782 [chloroplast] + 0.00239724 prot_P56790 [chloroplast] + 0.00163125 prot_P60129 [chloroplast] + 0.00139477 prot_P61839 [chloroplast] + 0.00161446 prot_P62095 [chloroplast] + 0.00152104 prot_P62100 [chloroplast] + 0.00138054 prot_P62109 [chloroplast] + 0.00172321 prot_P62113 [chloroplast] -> O2, oxygen [chloroplast] + 4 H+, proton [thylakoidLumen] + 2 Plastoquinol-9 [chloroplast]
   Genes: ATTanz_1_CG10190 and ATTanz_1_CG10540 and ATTanz_1_CG11250 and ATTanz_1_CG11570 and ATTanz_1_1G15490 and ATTanz_1_1G42390 and ATTanz_1_1G59910 and ATTanz_1_1G70640 and ATTanz_1_2G14190 and ATTanz_1_2G29960 and ATTanz_1_3G30260 and ATTanz_1_4G14150 and ATTanz_1_5G66040 and AtCg00070 and AtCg00080 and AtCg00220 and AtCg00270 and AtCg00300 and AtCg00550 and AtCg00560 and AtCg00570 and AtCg00580 and AtCg00690 and AtCg00700
   KEGG R09503; MetaNetX MNXR112923

1744. photosystem II, EC 1.10.3.9
   2 H2O, water [chloroplast] + 4 H+, proton [chloroplast] + 4 Photon [chloroplast] + 2 Plastoquinone-9 [chloroplast] + 0.00847227 prot_G00024 [chloroplast] + 0.00585607 prot_G00137 [chloroplast] + 0.00852701 prot_G00232 [chloroplast] + 0.0043989 prot_G00284 [chloroplast] + 0.00411388 prot_G00503 [chloroplast] + 0.00354605 prot_G00579 [chloroplast] + 0.00334461 prot_G00816 [chloroplast] + 0.00747528 prot_G01199 [chloroplast] + 0.0106338 prot_G01365 [chloroplast] + 0.0033811 prot_G01684 [chloroplast] + 0.0266649 prot_G01696 [chloroplast] + 0.0118793 prot_G01726 [chloroplast] + 0.0167511 prot_G01767 [chloroplast] + 0.0144323 prot_P56761 [chloroplast] + 0.00342562 prot_P56779 [chloroplast] + 0.00150243 prot_P56781 [chloroplast] + 0.0025454 prot_P56782 [chloroplast] + 0.00239724 prot_P56790 [chloroplast] + 0.00163125 prot_P60129 [chloroplast] + 0.00139477 prot_P61839 [chloroplast] + 0.00161446 prot_P62095 [chloroplast] + 0.00152104 prot_P62100 [chloroplast] + 0.00138054 prot_P62109 [chloroplast] + 0.00172321 prot_P62113 [chloroplast] -> O2, oxygen [chloroplast] + 4 H+, proton [thylakoidLumen] + 2 Plastoquinol-9 [chloroplast]
   Genes: ATTanz_1_CG10040 and ATTanz_1_CG10590 and ATTanz_1_CG11350 and ATTanz_1_CG11570 and ATTanz_1_1G15490 and ATTanz_1_1G42390 and ATTanz_1_1G59910 and ATTanz_1_1G70640 and ATTanz_1_2G14190 and ATTanz_1_2G29960 and ATTanz_1_3G30260 and ATTanz_1_4G14150 and ATTanz_1_5G66040 and AtCg00070 and AtCg00080 and AtCg00220 and AtCg00270 and AtCg00300 and AtCg00550 and AtCg00560 and AtCg00570 and AtCg00580 and AtCg00690 and AtCg00700
   KEGG R09503; MetaNetX MNXR112923

1745. photosystem II, EC 1.10.3.9
   2 H2O, water [chloroplast] + 4 H+, proton [chloroplast] + 4 Photon [chloroplast] + 2 Plastoquinone-9 [chloroplast] + 0.00847227 prot_G00024 [chloroplast] + 0.00585607 prot_G00137 [chloroplast] + 0.00852701 prot_G00232 [chloroplast] + 0.0043989 prot_G00284 [chloroplast] + 0.00411388 prot_G00503 [chloroplast] + 0.00354605 prot_G00579 [chloroplast] + 0.00334461 prot_G00816 [chloroplast] + 0.00747528 prot_G01199 [chloroplast] + 0.0106338 prot_G01365 [chloroplast] + 0.0118793 prot_G01589 [chloroplast] + 0.0170967 prot_G01731 [chloroplast] + 0.0033811 prot_G01765 [chloroplast] + 0.014829 prot_G01779 [chloroplast] + 0.0144323 prot_P56761 [chloroplast] + 0.00342562 prot_P56779 [chloroplast] + 0.00150243 prot_P56781 [chloroplast] + 0.0025454 prot_P56782 [chloroplast] + 0.00239724 prot_P56790 [chloroplast] + 0.00163125 prot_P60129 [chloroplast] + 0.00139477 prot_P61839 [chloroplast] + 0.00161446 prot_P62095 [chloroplast] + 0.00152104 prot_P62100 [chloroplast] + 0.00138054 prot_P62109 [chloroplast] + 0.00172321 prot_P62113 [chloroplast] -> O2, oxygen [chloroplast] + 4 H+, proton [thylakoidLumen] + 2 Plastoquinol-9 [chloroplast]
   Genes: ATTanz_1_CG10300 and ATTanz_1_CG10430 and ATTanz_1_CG11360 and ATTanz_1_CG11450 and ATTanz_1_1G15490 and ATTanz_1_1G42390 and ATTanz_1_1G59910 and ATTanz_1_1G70640 and ATTanz_1_2G14190 and ATTanz_1_2G29960 and ATTanz_1_3G30260 and ATTanz_1_4G14150 and ATTanz_1_5G66040 and AtCg00070 and AtCg00080 and AtCg00220 and AtCg00270 and AtCg00300 and AtCg00550 and AtCg00560 and AtCg00570 and AtCg00580 and AtCg00690 and AtCg00700
   KEGG R09503; MetaNetX MNXR112923

1746. photosystem II, EC 1.10.3.9
   2 H2O, water [chloroplast] + 4 H+, proton [chloroplast] + 4 Photon [chloroplast] + 2 Plastoquinone-9 [chloroplast] + 0.00847227 prot_G00024 [chloroplast] + 0.00585607 prot_G00137 [chloroplast] + 0.00852701 prot_G00232 [chloroplast] + 0.0043989 prot_G00284 [chloroplast] + 0.00411388 prot_G00503 [chloroplast] + 0.00354605 prot_G00579 [chloroplast] + 0.00334461 prot_G00816 [chloroplast] + 0.00721216 prot_G01079 [chloroplast] + 0.0106338 prot_G01365 [chloroplast] + 0.0033811 prot_G01568 [chloroplast] + 0.0266649 prot_G01696 [chloroplast] + 0.0170967 prot_G01717 [chloroplast] + 0.0118793 prot_G01761 [chloroplast] + 0.0144323 prot_P56761 [chloroplast] + 0.00342562 prot_P56779 [chloroplast] + 0.00150243 prot_P56781 [chloroplast] + 0.0025454 prot_P56782 [chloroplast] + 0.00239724 prot_P56790 [chloroplast] + 0.00163125 prot_P60129 [chloroplast] + 0.00139477 prot_P61839 [chloroplast] + 0.00161446 prot_P62095 [chloroplast] + 0.00152104 prot_P62100 [chloroplast] + 0.00138054 prot_P62109 [chloroplast] + 0.00172321 prot_P62113 [chloroplast] -> O2, oxygen [chloroplast] + 4 H+, proton [thylakoidLumen] + 2 Plastoquinol-9 [chloroplast]
   Genes: ATTanz_1_CG10590 and ATTanz_1_CG10940 and ATTanz_1_CG11150 and ATTanz_1_CG12230 and ATTanz_1_1G15490 and ATTanz_1_1G42390 and ATTanz_1_1G59910 and ATTanz_1_1G70640 and ATTanz_1_2G14190 and ATTanz_1_2G29960 and ATTanz_1_3G30260 and ATTanz_1_4G28350 and ATTanz_1_5G66040 and AtCg00070 and AtCg00080 and AtCg00220 and AtCg00270 and AtCg00300 and AtCg00550 and AtCg00560 and AtCg00570 and AtCg00580 and AtCg00690 and AtCg00700
   KEGG R09503; MetaNetX MNXR112923

1747. photosystem II, EC 1.10.3.9
   2 H2O, water [chloroplast] + 4 H+, proton [chloroplast] + 4 Photon [chloroplast] + 2 Plastoquinone-9 [chloroplast] + 0.00847227 prot_G00024 [chloroplast] + 0.00585607 prot_G00137 [chloroplast] + 0.00852701 prot_G00232 [chloroplast] + 0.0043989 prot_G00284 [chloroplast] + 0.00411388 prot_G00503 [chloroplast] + 0.00354605 prot_G00579 [chloroplast] + 0.00334461 prot_G00816 [chloroplast] + 0.00747528 prot_G01199 [chloroplast] + 0.0106338 prot_G01365 [chloroplast] + 0.0118793 prot_G01589 [chloroplast] + 0.0033811 prot_G01722 [chloroplast] + 0.0167511 prot_G01767 [chloroplast] + 0.014829 prot_G01779 [chloroplast] + 0.0144323 prot_P56761 [chloroplast] + 0.00342562 prot_P56779 [chloroplast] + 0.00150243 prot_P56781 [chloroplast] + 0.0025454 prot_P56782 [chloroplast] + 0.00239724 prot_P56790 [chloroplast] + 0.00163125 prot_P60129 [chloroplast] + 0.00139477 prot_P61839 [chloroplast] + 0.00161446 prot_P62095 [chloroplast] + 0.00152104 prot_P62100 [chloroplast] + 0.00138054 prot_P62109 [chloroplast] + 0.00172321 prot_P62113 [chloroplast] -> O2, oxygen [chloroplast] + 4 H+, proton [thylakoidLumen] + 2 Plastoquinol-9 [chloroplast]
   Genes: ATTanz_1_CG10300 and ATTanz_1_CG10430 and ATTanz_1_CG11350 and ATTanz_1_CG11460 and ATTanz_1_1G15490 and ATTanz_1_1G42390 and ATTanz_1_1G59910 and ATTanz_1_1G70640 and ATTanz_1_2G14190 and ATTanz_1_2G29960 and ATTanz_1_3G30260 and ATTanz_1_4G14150 and ATTanz_1_5G66040 and AtCg00070 and AtCg00080 and AtCg00220 and AtCg00270 and AtCg00300 and AtCg00550 and AtCg00560 and AtCg00570 and AtCg00580 and AtCg00690 and AtCg00700
   KEGG R09503; MetaNetX MNXR112923

1748. photosystem II, EC 1.10.3.9
   2 H2O, water [chloroplast] + 4 H+, proton [chloroplast] + 4 Photon [chloroplast] + 2 Plastoquinone-9 [chloroplast] + 0.00847227 prot_G00024 [chloroplast] + 0.00585607 prot_G00137 [chloroplast] + 0.00852701 prot_G00232 [chloroplast] + 0.0043989 prot_G00284 [chloroplast] + 0.00411388 prot_G00503 [chloroplast] + 0.00354605 prot_G00579 [chloroplast] + 0.00334461 prot_G00816 [chloroplast] + 0.00747528 prot_G01199 [chloroplast] + 0.0106338 prot_G01365 [chloroplast] + 0.0266649 prot_G01698 [chloroplast] + 0.0118793 prot_G01706 [chloroplast] + 0.0170967 prot_G01731 [chloroplast] + 0.0033811 prot_G01765 [chloroplast] + 0.0144323 prot_P56761 [chloroplast] + 0.00342562 prot_P56779 [chloroplast] + 0.00150243 prot_P56781 [chloroplast] + 0.0025454 prot_P56782 [chloroplast] + 0.00239724 prot_P56790 [chloroplast] + 0.00163125 prot_P60129 [chloroplast] + 0.00139477 prot_P61839 [chloroplast] + 0.00161446 prot_P62095 [chloroplast] + 0.00152104 prot_P62100 [chloroplast] + 0.00138054 prot_P62109 [chloroplast] + 0.00172321 prot_P62113 [chloroplast] -> O2, oxygen [chloroplast] + 4 H+, proton [thylakoidLumen] + 2 Plastoquinol-9 [chloroplast]
   Genes: ATTanz_1_CG10190 and ATTanz_1_CG10540 and ATTanz_1_CG11360 and ATTanz_1_CG11450 and ATTanz_1_1G15490 and ATTanz_1_1G42390 and ATTanz_1_1G59910 and ATTanz_1_1G70640 and ATTanz_1_2G14190 and ATTanz_1_2G29960 and ATTanz_1_3G30260 and ATTanz_1_4G14150 and ATTanz_1_5G66040 and AtCg00070 and AtCg00080 and AtCg00220 and AtCg00270 and AtCg00300 and AtCg00550 and AtCg00560 and AtCg00570 and AtCg00580 and AtCg00690 and AtCg00700
   KEGG R09503; MetaNetX MNXR112923

1749. photosystem II, EC 1.10.3.9
   2 H2O, water [chloroplast] + 4 H+, proton [chloroplast] + 4 Photon [chloroplast] + 2 Plastoquinone-9 [chloroplast] + 0.00847227 prot_G00024 [chloroplast] + 0.00585607 prot_G00137 [chloroplast] + 0.00852701 prot_G00232 [chloroplast] + 0.0043989 prot_G00284 [chloroplast] + 0.00411388 prot_G00503 [chloroplast] + 0.00354605 prot_G00579 [chloroplast] + 0.00334461 prot_G00816 [chloroplast] + 0.00747528 prot_G01199 [chloroplast] + 0.0106338 prot_G01365 [chloroplast] + 0.0266649 prot_G01698 [chloroplast] + 0.0118793 prot_G01706 [chloroplast] + 0.0033811 prot_G01722 [chloroplast] + 0.0167511 prot_G01767 [chloroplast] + 0.0144323 prot_P56761 [chloroplast] + 0.00342562 prot_P56779 [chloroplast] + 0.00150243 prot_P56781 [chloroplast] + 0.0025454 prot_P56782 [chloroplast] + 0.00239724 prot_P56790 [chloroplast] + 0.00163125 prot_P60129 [chloroplast] + 0.00139477 prot_P61839 [chloroplast] + 0.00161446 prot_P62095 [chloroplast] + 0.00152104 prot_P62100 [chloroplast] + 0.00138054 prot_P62109 [chloroplast] + 0.00172321 prot_P62113 [chloroplast] -> O2, oxygen [chloroplast] + 4 H+, proton [thylakoidLumen] + 2 Plastoquinol-9 [chloroplast]
   Genes: ATTanz_1_CG10190 and ATTanz_1_CG10540 and ATTanz_1_CG11350 and ATTanz_1_CG11460 and ATTanz_1_1G15490 and ATTanz_1_1G42390 and ATTanz_1_1G59910 and ATTanz_1_1G70640 and ATTanz_1_2G14190 and ATTanz_1_2G29960 and ATTanz_1_3G30260 and ATTanz_1_4G14150 and ATTanz_1_5G66040 and AtCg00070 and AtCg00080 and AtCg00220 and AtCg00270 and AtCg00300 and AtCg00550 and AtCg00560 and AtCg00570 and AtCg00580 and AtCg00690 and AtCg00700
   KEGG R09503; MetaNetX MNXR112923

1750. photosystem II, EC 1.10.3.9
   2 H2O, water [chloroplast] + 4 H+, proton [chloroplast] + 4 Photon [chloroplast] + 2 Plastoquinone-9 [chloroplast] + 0.00847227 prot_G00024 [chloroplast] + 0.00585607 prot_G00137 [chloroplast] + 0.00852701 prot_G00232 [chloroplast] + 0.0043989 prot_G00284 [chloroplast] + 0.00411388 prot_G00503 [chloroplast] + 0.00354605 prot_G00579 [chloroplast] + 0.00334461 prot_G00816 [chloroplast] + 0.00747528 prot_G01199 [chloroplast] + 0.0106338 prot_G01365 [chloroplast] + 0.0033811 prot_G01684 [chloroplast] + 0.0118793 prot_G01706 [chloroplast] + 0.0167511 prot_G01767 [chloroplast] + 0.014829 prot_G01779 [chloroplast] + 0.0144323 prot_P56761 [chloroplast] + 0.00342562 prot_P56779 [chloroplast] + 0.00150243 prot_P56781 [chloroplast] + 0.0025454 prot_P56782 [chloroplast] + 0.00239724 prot_P56790 [chloroplast] + 0.00163125 prot_P60129 [chloroplast] + 0.00139477 prot_P61839 [chloroplast] + 0.00161446 prot_P62095 [chloroplast] + 0.00152104 prot_P62100 [chloroplast] + 0.00138054 prot_P62109 [chloroplast] + 0.00172321 prot_P62113 [chloroplast] -> O2, oxygen [chloroplast] + 4 H+, proton [thylakoidLumen] + 2 Plastoquinol-9 [chloroplast]
   Genes: ATTanz_1_CG10190 and ATTanz_1_CG10430 and ATTanz_1_CG11350 and ATTanz_1_CG11570 and ATTanz_1_1G15490 and ATTanz_1_1G42390 and ATTanz_1_1G59910 and ATTanz_1_1G70640 and ATTanz_1_2G14190 and ATTanz_1_2G29960 and ATTanz_1_3G30260 and ATTanz_1_4G14150 and ATTanz_1_5G66040 and AtCg00070 and AtCg00080 and AtCg00220 and AtCg00270 and AtCg00300 and AtCg00550 and AtCg00560 and AtCg00570 and AtCg00580 and AtCg00690 and AtCg00700
   KEGG R09503; MetaNetX MNXR112923

1751. photosystem II, EC 1.10.3.9
   2 H2O, water [chloroplast] + 4 H+, proton [chloroplast] + 4 Photon [chloroplast] + 2 Plastoquinone-9 [chloroplast] + 0.00847227 prot_G00024 [chloroplast] + 0.00585607 prot_G00137 [chloroplast] + 0.00852701 prot_G00232 [chloroplast] + 0.0043989 prot_G00284 [chloroplast] + 0.00411388 prot_G00503 [chloroplast] + 0.00354605 prot_G00579 [chloroplast] + 0.00334461 prot_G00816 [chloroplast] + 0.00747528 prot_G01199 [chloroplast] + 0.0106338 prot_G01365 [chloroplast] + 0.0266649 prot_G01696 [chloroplast] + 0.0033811 prot_G01722 [chloroplast] + 0.0118793 prot_G01726 [chloroplast] + 0.0170967 prot_G01731 [chloroplast] + 0.0144323 prot_P56761 [chloroplast] + 0.00342562 prot_P56779 [chloroplast] + 0.00150243 prot_P56781 [chloroplast] + 0.0025454 prot_P56782 [chloroplast] + 0.00239724 prot_P56790 [chloroplast] + 0.00163125 prot_P60129 [chloroplast] + 0.00139477 prot_P61839 [chloroplast] + 0.00161446 prot_P62095 [chloroplast] + 0.00152104 prot_P62100 [chloroplast] + 0.00138054 prot_P62109 [chloroplast] + 0.00172321 prot_P62113 [chloroplast] -> O2, oxygen [chloroplast] + 4 H+, proton [thylakoidLumen] + 2 Plastoquinol-9 [chloroplast]
   Genes: ATTanz_1_CG10040 and ATTanz_1_CG10590 and ATTanz_1_CG11450 and ATTanz_1_CG11460 and ATTanz_1_1G15490 and ATTanz_1_1G42390 and ATTanz_1_1G59910 and ATTanz_1_1G70640 and ATTanz_1_2G14190 and ATTanz_1_2G29960 and ATTanz_1_3G30260 and ATTanz_1_4G14150 and ATTanz_1_5G66040 and AtCg00070 and AtCg00080 and AtCg00220 and AtCg00270 and AtCg00300 and AtCg00550 and AtCg00560 and AtCg00570 and AtCg00580 and AtCg00690 and AtCg00700
   KEGG R09503; MetaNetX MNXR112923

1752. photosystem II, EC 1.10.3.9
   2 H2O, water [chloroplast] + 4 H+, proton [chloroplast] + 4 Photon [chloroplast] + 2 Plastoquinone-9 [chloroplast] + 0.00847227 prot_G00024 [chloroplast] + 0.00585607 prot_G00137 [chloroplast] + 0.00852701 prot_G00232 [chloroplast] + 0.0043989 prot_G00284 [chloroplast] + 0.00411388 prot_G00503 [chloroplast] + 0.00354605 prot_G00579 [chloroplast] + 0.00334461 prot_G00816 [chloroplast] + 0.00747528 prot_G01199 [chloroplast] + 0.0106338 prot_G01365 [chloroplast] + 0.0118793 prot_G01706 [chloroplast] + 0.0033811 prot_G01722 [chloroplast] + 0.0170967 prot_G01731 [chloroplast] + 0.014829 prot_G01779 [chloroplast] + 0.0144323 prot_P56761 [chloroplast] + 0.00342562 prot_P56779 [chloroplast] + 0.00150243 prot_P56781 [chloroplast] + 0.0025454 prot_P56782 [chloroplast] + 0.00239724 prot_P56790 [chloroplast] + 0.00163125 prot_P60129 [chloroplast] + 0.00139477 prot_P61839 [chloroplast] + 0.00161446 prot_P62095 [chloroplast] + 0.00152104 prot_P62100 [chloroplast] + 0.00138054 prot_P62109 [chloroplast] + 0.00172321 prot_P62113 [chloroplast] -> O2, oxygen [chloroplast] + 4 H+, proton [thylakoidLumen] + 2 Plastoquinol-9 [chloroplast]
   Genes: ATTanz_1_CG10190 and ATTanz_1_CG10430 and ATTanz_1_CG11450 and ATTanz_1_CG11460 and ATTanz_1_1G15490 and ATTanz_1_1G42390 and ATTanz_1_1G59910 and ATTanz_1_1G70640 and ATTanz_1_2G14190 and ATTanz_1_2G29960 and ATTanz_1_3G30260 and ATTanz_1_4G14150 and ATTanz_1_5G66040 and AtCg00070 and AtCg00080 and AtCg00220 and AtCg00270 and AtCg00300 and AtCg00550 and AtCg00560 and AtCg00570 and AtCg00580 and AtCg00690 and AtCg00700
   KEGG R09503; MetaNetX MNXR112923

1753. photosystem II, EC 1.10.3.9
   2 H2O, water [chloroplast] + 4 H+, proton [chloroplast] + 4 Photon [chloroplast] + 2 Plastoquinone-9 [chloroplast] + 0.00847227 prot_G00024 [chloroplast] + 0.00585607 prot_G00137 [chloroplast] + 0.00852701 prot_G00232 [chloroplast] + 0.0043989 prot_G00284 [chloroplast] + 0.00411388 prot_G00503 [chloroplast] + 0.00354605 prot_G00579 [chloroplast] + 0.00334461 prot_G00816 [chloroplast] + 0.00747528 prot_G01199 [chloroplast] + 0.0106338 prot_G01365 [chloroplast] + 0.0118793 prot_G01575 [chloroplast] + 0.0266649 prot_G01619 [chloroplast] + 0.0033811 prot_G01684 [chloroplast] + 0.0167511 prot_G01767 [chloroplast] + 0.0144323 prot_P56761 [chloroplast] + 0.00342562 prot_P56779 [chloroplast] + 0.00150243 prot_P56781 [chloroplast] + 0.0025454 prot_P56782 [chloroplast] + 0.00239724 prot_P56790 [chloroplast] + 0.00163125 prot_P60129 [chloroplast] + 0.00139477 prot_P61839 [chloroplast] + 0.00161446 prot_P62095 [chloroplast] + 0.00152104 prot_P62100 [chloroplast] + 0.00138054 prot_P62109 [chloroplast] + 0.00172321 prot_P62113 [chloroplast] -> O2, oxygen [chloroplast] + 4 H+, proton [thylakoidLumen] + 2 Plastoquinol-9 [chloroplast]
   Genes: ATTanz_1_CG10110 and ATTanz_1_CG10500 and ATTanz_1_CG11350 and ATTanz_1_CG11570 and ATTanz_1_1G15490 and ATTanz_1_1G42390 and ATTanz_1_1G59910 and ATTanz_1_1G70640 and ATTanz_1_2G14190 and ATTanz_1_2G29960 and ATTanz_1_3G30260 and ATTanz_1_4G14150 and ATTanz_1_5G66040 and AtCg00070 and AtCg00080 and AtCg00220 and AtCg00270 and AtCg00300 and AtCg00550 and AtCg00560 and AtCg00570 and AtCg00580 and AtCg00690 and AtCg00700
   KEGG R09503; MetaNetX MNXR112923

1754. photosystem II, EC 1.10.3.9
   2 H2O, water [chloroplast] + 4 H+, proton [chloroplast] + 4 Photon [chloroplast] + 2 Plastoquinone-9 [chloroplast] + 0.00847227 prot_G00024 [chloroplast] + 0.00585607 prot_G00137 [chloroplast] + 0.00852701 prot_G00232 [chloroplast] + 0.0043989 prot_G00284 [chloroplast] + 0.00411388 prot_G00503 [chloroplast] + 0.00354605 prot_G00579 [chloroplast] + 0.00334461 prot_G00816 [chloroplast] + 0.00747528 prot_G01199 [chloroplast] + 0.0106338 prot_G01365 [chloroplast] + 0.0118793 prot_G01589 [chloroplast] + 0.0266649 prot_G01619 [chloroplast] + 0.0033811 prot_G01684 [chloroplast] + 0.0170967 prot_G01717 [chloroplast] + 0.0144323 prot_P56761 [chloroplast] + 0.00342562 prot_P56779 [chloroplast] + 0.00150243 prot_P56781 [chloroplast] + 0.0025454 prot_P56782 [chloroplast] + 0.00239724 prot_P56790 [chloroplast] + 0.00163125 prot_P60129 [chloroplast] + 0.00139477 prot_P61839 [chloroplast] + 0.00161446 prot_P62095 [chloroplast] + 0.00152104 prot_P62100 [chloroplast] + 0.00138054 prot_P62109 [chloroplast] + 0.00172321 prot_P62113 [chloroplast] -> O2, oxygen [chloroplast] + 4 H+, proton [thylakoidLumen] + 2 Plastoquinol-9 [chloroplast]
   Genes: ATTanz_1_CG10300 and ATTanz_1_CG10500 and ATTanz_1_CG11150 and ATTanz_1_CG11570 and ATTanz_1_1G15490 and ATTanz_1_1G42390 and ATTanz_1_1G59910 and ATTanz_1_1G70640 and ATTanz_1_2G14190 and ATTanz_1_2G29960 and ATTanz_1_3G30260 and ATTanz_1_4G14150 and ATTanz_1_5G66040 and AtCg00070 and AtCg00080 and AtCg00220 and AtCg00270 and AtCg00300 and AtCg00550 and AtCg00560 and AtCg00570 and AtCg00580 and AtCg00690 and AtCg00700
   KEGG R09503; MetaNetX MNXR112923

1755. photosystem II, EC 1.10.3.9
   2 H2O, water [chloroplast] + 4 H+, proton [chloroplast] + 4 Photon [chloroplast] + 2 Plastoquinone-9 [chloroplast] + 0.00847227 prot_G00024 [chloroplast] + 0.00585607 prot_G00137 [chloroplast] + 0.00852701 prot_G00232 [chloroplast] + 0.0043989 prot_G00284 [chloroplast] + 0.00411388 prot_G00503 [chloroplast] + 0.00354605 prot_G00579 [chloroplast] + 0.00334461 prot_G00816 [chloroplast] + 0.00747528 prot_G01199 [chloroplast] + 0.0106338 prot_G01365 [chloroplast] + 0.0118793 prot_G01575 [chloroplast] + 0.0170967 prot_G01673 [chloroplast] + 0.0033811 prot_G01684 [chloroplast] + 0.0266649 prot_G01696 [chloroplast] + 0.0144323 prot_P56761 [chloroplast] + 0.00342562 prot_P56779 [chloroplast] + 0.00150243 prot_P56781 [chloroplast] + 0.0025454 prot_P56782 [chloroplast] + 0.00239724 prot_P56790 [chloroplast] + 0.00163125 prot_P60129 [chloroplast] + 0.00139477 prot_P61839 [chloroplast] + 0.00161446 prot_P62095 [chloroplast] + 0.00152104 prot_P62100 [chloroplast] + 0.00138054 prot_P62109 [chloroplast] + 0.00172321 prot_P62113 [chloroplast] -> O2, oxygen [chloroplast] + 4 H+, proton [thylakoidLumen] + 2 Plastoquinol-9 [chloroplast]
   Genes: ATTanz_1_CG10110 and ATTanz_1_CG10590 and ATTanz_1_CG11250 and ATTanz_1_CG11570 and ATTanz_1_1G15490 and ATTanz_1_1G42390 and ATTanz_1_1G59910 and ATTanz_1_1G70640 and ATTanz_1_2G14190 and ATTanz_1_2G29960 and ATTanz_1_3G30260 and ATTanz_1_4G14150 and ATTanz_1_5G66040 and AtCg00070 and AtCg00080 and AtCg00220 and AtCg00270 and AtCg00300 and AtCg00550 and AtCg00560 and AtCg00570 and AtCg00580 and AtCg00690 and AtCg00700
   KEGG R09503; MetaNetX MNXR112923

1756. photosystem II, EC 1.10.3.9
   2 H2O, water [chloroplast] + 4 H+, proton [chloroplast] + 4 Photon [chloroplast] + 2 Plastoquinone-9 [chloroplast] + 0.00847227 prot_G00024 [chloroplast] + 0.00585607 prot_G00137 [chloroplast] + 0.00852701 prot_G00232 [chloroplast] + 0.0043989 prot_G00284 [chloroplast] + 0.00411388 prot_G00503 [chloroplast] + 0.00354605 prot_G00579 [chloroplast] + 0.00334461 prot_G00816 [chloroplast] + 0.00747528 prot_G01199 [chloroplast] + 0.0106338 prot_G01365 [chloroplast] + 0.0118793 prot_G01575 [chloroplast] + 0.0266649 prot_G01619 [chloroplast] + 0.0033811 prot_G01722 [chloroplast] + 0.0170967 prot_G01731 [chloroplast] + 0.0144323 prot_P56761 [chloroplast] + 0.00342562 prot_P56779 [chloroplast] + 0.00150243 prot_P56781 [chloroplast] + 0.0025454 prot_P56782 [chloroplast] + 0.00239724 prot_P56790 [chloroplast] + 0.00163125 prot_P60129 [chloroplast] + 0.00139477 prot_P61839 [chloroplast] + 0.00161446 prot_P62095 [chloroplast] + 0.00152104 prot_P62100 [chloroplast] + 0.00138054 prot_P62109 [chloroplast] + 0.00172321 prot_P62113 [chloroplast] -> O2, oxygen [chloroplast] + 4 H+, proton [thylakoidLumen] + 2 Plastoquinol-9 [chloroplast]
   Genes: ATTanz_1_CG10110 and ATTanz_1_CG10500 and ATTanz_1_CG11450 and ATTanz_1_CG11460 and ATTanz_1_1G15490 and ATTanz_1_1G42390 and ATTanz_1_1G59910 and ATTanz_1_1G70640 and ATTanz_1_2G14190 and ATTanz_1_2G29960 and ATTanz_1_3G30260 and ATTanz_1_4G14150 and ATTanz_1_5G66040 and AtCg00070 and AtCg00080 and AtCg00220 and AtCg00270 and AtCg00300 and AtCg00550 and AtCg00560 and AtCg00570 and AtCg00580 and AtCg00690 and AtCg00700
   KEGG R09503; MetaNetX MNXR112923

1757. photosystem II, EC 1.10.3.9
   2 H2O, water [chloroplast] + 4 H+, proton [chloroplast] + 4 Photon [chloroplast] + 2 Plastoquinone-9 [chloroplast] + 0.00847227 prot_G00024 [chloroplast] + 0.00585607 prot_G00137 [chloroplast] + 0.00852701 prot_G00232 [chloroplast] + 0.0043989 prot_G00284 [chloroplast] + 0.00411388 prot_G00503 [chloroplast] + 0.00354605 prot_G00579 [chloroplast] + 0.00334461 prot_G00816 [chloroplast] + 0.00721216 prot_G01079 [chloroplast] + 0.0106338 prot_G01365 [chloroplast] + 0.0170967 prot_G01639 [chloroplast] + 0.0266649 prot_G01696 [chloroplast] + 0.0033811 prot_G01740 [chloroplast] + 0.0118793 prot_G01761 [chloroplast] + 0.0144323 prot_P56761 [chloroplast] + 0.00342562 prot_P56779 [chloroplast] + 0.00150243 prot_P56781 [chloroplast] + 0.0025454 prot_P56782 [chloroplast] + 0.00239724 prot_P56790 [chloroplast] + 0.00163125 prot_P60129 [chloroplast] + 0.00139477 prot_P61839 [chloroplast] + 0.00161446 prot_P62095 [chloroplast] + 0.00152104 prot_P62100 [chloroplast] + 0.00138054 prot_P62109 [chloroplast] + 0.00172321 prot_P62113 [chloroplast] -> O2, oxygen [chloroplast] + 4 H+, proton [thylakoidLumen] + 2 Plastoquinol-9 [chloroplast]
   Genes: ATTanz_1_CG10590 and ATTanz_1_CG10930 and ATTanz_1_CG11160 and ATTanz_1_CG12230 and ATTanz_1_1G15490 and ATTanz_1_1G42390 and ATTanz_1_1G59910 and ATTanz_1_1G70640 and ATTanz_1_2G14190 and ATTanz_1_2G29960 and ATTanz_1_3G30260 and ATTanz_1_4G28350 and ATTanz_1_5G66040 and AtCg00070 and AtCg00080 and AtCg00220 and AtCg00270 and AtCg00300 and AtCg00550 and AtCg00560 and AtCg00570 and AtCg00580 and AtCg00690 and AtCg00700
   KEGG R09503; MetaNetX MNXR112923

1758. photosystem II, EC 1.10.3.9
   2 H2O, water [chloroplast] + 4 H+, proton [chloroplast] + 4 Photon [chloroplast] + 2 Plastoquinone-9 [chloroplast] + 0.00847227 prot_G00024 [chloroplast] + 0.00585607 prot_G00137 [chloroplast] + 0.00852701 prot_G00232 [chloroplast] + 0.0043989 prot_G00284 [chloroplast] + 0.00411388 prot_G00503 [chloroplast] + 0.00354605 prot_G00579 [chloroplast] + 0.00334461 prot_G00816 [chloroplast] + 0.00747528 prot_G01199 [chloroplast] + 0.0106338 prot_G01365 [chloroplast] + 0.0106965 prot_G01588 [chloroplast] + 0.0033811 prot_G01664 [chloroplast] + 0.0266649 prot_G01698 [chloroplast] + 0.0167511 prot_G01767 [chloroplast] + 0.0144323 prot_P56761 [chloroplast] + 0.00342562 prot_P56779 [chloroplast] + 0.00150243 prot_P56781 [chloroplast] + 0.0025454 prot_P56782 [chloroplast] + 0.00239724 prot_P56790 [chloroplast] + 0.00163125 prot_P60129 [chloroplast] + 0.00139477 prot_P61839 [chloroplast] + 0.00161446 prot_P62095 [chloroplast] + 0.00152104 prot_P62100 [chloroplast] + 0.00138054 prot_P62109 [chloroplast] + 0.00172321 prot_P62113 [chloroplast] -> O2, oxygen [chloroplast] + 4 H+, proton [thylakoidLumen] + 2 Plastoquinol-9 [chloroplast]
   Genes: ATTanz_1_CG10360 and ATTanz_1_CG10540 and ATTanz_1_CG11260 and ATTanz_1_CG11350 and ATTanz_1_1G15490 and ATTanz_1_1G42390 and ATTanz_1_1G59910 and ATTanz_1_1G70640 and ATTanz_1_2G14190 and ATTanz_1_2G29960 and ATTanz_1_3G30260 and ATTanz_1_4G14150 and ATTanz_1_5G66040 and AtCg00070 and AtCg00080 and AtCg00220 and AtCg00270 and AtCg00300 and AtCg00550 and AtCg00560 and AtCg00570 and AtCg00580 and AtCg00690 and AtCg00700
   KEGG R09503; MetaNetX MNXR112923

1759. photosystem II, EC 1.10.3.9
   2 H2O, water [chloroplast] + 4 H+, proton [chloroplast] + 4 Photon [chloroplast] + 2 Plastoquinone-9 [chloroplast] + 0.00847227 prot_G00024 [chloroplast] + 0.00585607 prot_G00137 [chloroplast] + 0.00852701 prot_G00232 [chloroplast] + 0.0043989 prot_G00284 [chloroplast] + 0.00411388 prot_G00503 [chloroplast] + 0.00354605 prot_G00579 [chloroplast] + 0.00334461 prot_G00816 [chloroplast] + 0.00747528 prot_G01199 [chloroplast] + 0.0106338 prot_G01365 [chloroplast] + 0.0106965 prot_G01588 [chloroplast] + 0.0170967 prot_G01673 [chloroplast] + 0.0266649 prot_G01698 [chloroplast] + 0.0033811 prot_G01765 [chloroplast] + 0.0144323 prot_P56761 [chloroplast] + 0.00342562 prot_P56779 [chloroplast] + 0.00150243 prot_P56781 [chloroplast] + 0.0025454 prot_P56782 [chloroplast] + 0.00239724 prot_P56790 [chloroplast] + 0.00163125 prot_P60129 [chloroplast] + 0.00139477 prot_P61839 [chloroplast] + 0.00161446 prot_P62095 [chloroplast] + 0.00152104 prot_P62100 [chloroplast] + 0.00138054 prot_P62109 [chloroplast] + 0.00172321 prot_P62113 [chloroplast] -> O2, oxygen [chloroplast] + 4 H+, proton [thylakoidLumen] + 2 Plastoquinol-9 [chloroplast]
   Genes: ATTanz_1_CG10360 and ATTanz_1_CG10540 and ATTanz_1_CG11250 and ATTanz_1_CG11360 and ATTanz_1_1G15490 and ATTanz_1_1G42390 and ATTanz_1_1G59910 and ATTanz_1_1G70640 and ATTanz_1_2G14190 and ATTanz_1_2G29960 and ATTanz_1_3G30260 and ATTanz_1_4G14150 and ATTanz_1_5G66040 and AtCg00070 and AtCg00080 and AtCg00220 and AtCg00270 and AtCg00300 and AtCg00550 and AtCg00560 and AtCg00570 and AtCg00580 and AtCg00690 and AtCg00700
   KEGG R09503; MetaNetX MNXR112923

1760. photosystem II, EC 1.10.3.9
   2 H2O, water [chloroplast] + 4 H+, proton [chloroplast] + 4 Photon [chloroplast] + 2 Plastoquinone-9 [chloroplast] + 0.00847227 prot_G00024 [chloroplast] + 0.00585607 prot_G00137 [chloroplast] + 0.00852701 prot_G00232 [chloroplast] + 0.0043989 prot_G00284 [chloroplast] + 0.00411388 prot_G00503 [chloroplast] + 0.00354605 prot_G00579 [chloroplast] + 0.00334461 prot_G00816 [chloroplast] + 0.00747528 prot_G01199 [chloroplast] + 0.0106338 prot_G01365 [chloroplast] + 0.0106965 prot_G01588 [chloroplast] + 0.0266649 prot_G01698 [chloroplast] + 0.0170967 prot_G01731 [chloroplast] + 0.0033811 prot_G01740 [chloroplast] + 0.0144323 prot_P56761 [chloroplast] + 0.00342562 prot_P56779 [chloroplast] + 0.00150243 prot_P56781 [chloroplast] + 0.0025454 prot_P56782 [chloroplast] + 0.00239724 prot_P56790 [chloroplast] + 0.00163125 prot_P60129 [chloroplast] + 0.00139477 prot_P61839 [chloroplast] + 0.00161446 prot_P62095 [chloroplast] + 0.00152104 prot_P62100 [chloroplast] + 0.00138054 prot_P62109 [chloroplast] + 0.00172321 prot_P62113 [chloroplast] -> O2, oxygen [chloroplast] + 4 H+, proton [thylakoidLumen] + 2 Plastoquinol-9 [chloroplast]
   Genes: ATTanz_1_CG10360 and ATTanz_1_CG10540 and ATTanz_1_CG11160 and ATTanz_1_CG11450 and ATTanz_1_1G15490 and ATTanz_1_1G42390 and ATTanz_1_1G59910 and ATTanz_1_1G70640 and ATTanz_1_2G14190 and ATTanz_1_2G29960 and ATTanz_1_3G30260 and ATTanz_1_4G14150 and ATTanz_1_5G66040 and AtCg00070 and AtCg00080 and AtCg00220 and AtCg00270 and AtCg00300 and AtCg00550 and AtCg00560 and AtCg00570 and AtCg00580 and AtCg00690 and AtCg00700
   KEGG R09503; MetaNetX MNXR112923

1761. photosystem II, EC 1.10.3.9
   2 H2O, water [chloroplast] + 4 H+, proton [chloroplast] + 4 Photon [chloroplast] + 2 Plastoquinone-9 [chloroplast] + 0.00847227 prot_G00024 [chloroplast] + 0.00585607 prot_G00137 [chloroplast] + 0.00852701 prot_G00232 [chloroplast] + 0.0043989 prot_G00284 [chloroplast] + 0.00411388 prot_G00503 [chloroplast] + 0.00354605 prot_G00579 [chloroplast] + 0.00334461 prot_G00816 [chloroplast] + 0.00747528 prot_G01199 [chloroplast] + 0.0106338 prot_G01365 [chloroplast] + 0.0106965 prot_G01588 [chloroplast] + 0.0266649 prot_G01698 [chloroplast] + 0.0170967 prot_G01717 [chloroplast] + 0.0033811 prot_G01722 [chloroplast] + 0.0144323 prot_P56761 [chloroplast] + 0.00342562 prot_P56779 [chloroplast] + 0.00150243 prot_P56781 [chloroplast] + 0.0025454 prot_P56782 [chloroplast] + 0.00239724 prot_P56790 [chloroplast] + 0.00163125 prot_P60129 [chloroplast] + 0.00139477 prot_P61839 [chloroplast] + 0.00161446 prot_P62095 [chloroplast] + 0.00152104 prot_P62100 [chloroplast] + 0.00138054 prot_P62109 [chloroplast] + 0.00172321 prot_P62113 [chloroplast] -> O2, oxygen [chloroplast] + 4 H+, proton [thylakoidLumen] + 2 Plastoquinol-9 [chloroplast]
   Genes: ATTanz_1_CG10360 and ATTanz_1_CG10540 and ATTanz_1_CG11150 and ATTanz_1_CG11460 and ATTanz_1_1G15490 and ATTanz_1_1G42390 and ATTanz_1_1G59910 and ATTanz_1_1G70640 and ATTanz_1_2G14190 and ATTanz_1_2G29960 and ATTanz_1_3G30260 and ATTanz_1_4G14150 and ATTanz_1_5G66040 and AtCg00070 and AtCg00080 and AtCg00220 and AtCg00270 and AtCg00300 and AtCg00550 and AtCg00560 and AtCg00570 and AtCg00580 and AtCg00690 and AtCg00700
   KEGG R09503; MetaNetX MNXR112923

1762. photosystem II, EC 1.10.3.9
   2 H2O, water [chloroplast] + 4 H+, proton [chloroplast] + 4 Photon [chloroplast] + 2 Plastoquinone-9 [chloroplast] + 0.00847227 prot_G00024 [chloroplast] + 0.00585607 prot_G00137 [chloroplast] + 0.00852701 prot_G00232 [chloroplast] + 0.0043989 prot_G00284 [chloroplast] + 0.00411388 prot_G00503 [chloroplast] + 0.00354605 prot_G00579 [chloroplast] + 0.00334461 prot_G00816 [chloroplast] + 0.00747528 prot_G01199 [chloroplast] + 0.0106338 prot_G01365 [chloroplast] + 0.0106965 prot_G01588 [chloroplast] + 0.0033811 prot_G01684 [chloroplast] + 0.0170967 prot_G01717 [chloroplast] + 0.014829 prot_G01779 [chloroplast] + 0.0144323 prot_P56761 [chloroplast] + 0.00342562 prot_P56779 [chloroplast] + 0.00150243 prot_P56781 [chloroplast] + 0.0025454 prot_P56782 [chloroplast] + 0.00239724 prot_P56790 [chloroplast] + 0.00163125 prot_P60129 [chloroplast] + 0.00139477 prot_P61839 [chloroplast] + 0.00161446 prot_P62095 [chloroplast] + 0.00152104 prot_P62100 [chloroplast] + 0.00138054 prot_P62109 [chloroplast] + 0.00172321 prot_P62113 [chloroplast] -> O2, oxygen [chloroplast] + 4 H+, proton [thylakoidLumen] + 2 Plastoquinol-9 [chloroplast]
   Genes: ATTanz_1_CG10360 and ATTanz_1_CG10430 and ATTanz_1_CG11150 and ATTanz_1_CG11570 and ATTanz_1_1G15490 and ATTanz_1_1G42390 and ATTanz_1_1G59910 and ATTanz_1_1G70640 and ATTanz_1_2G14190 and ATTanz_1_2G29960 and ATTanz_1_3G30260 and ATTanz_1_4G14150 and ATTanz_1_5G66040 and AtCg00070 and AtCg00080 and AtCg00220 and AtCg00270 and AtCg00300 and AtCg00550 and AtCg00560 and AtCg00570 and AtCg00580 and AtCg00690 and AtCg00700
   KEGG R09503; MetaNetX MNXR112923

1763. photosystem II, EC 1.10.3.9
   2 H2O, water [chloroplast] + 4 H+, proton [chloroplast] + 4 Photon [chloroplast] + 2 Plastoquinone-9 [chloroplast] + 0.00847227 prot_G00024 [chloroplast] + 0.00585607 prot_G00137 [chloroplast] + 0.00852701 prot_G00232 [chloroplast] + 0.0043989 prot_G00284 [chloroplast] + 0.00411388 prot_G00503 [chloroplast] + 0.00354605 prot_G00579 [chloroplast] + 0.00334461 prot_G00816 [chloroplast] + 0.00747528 prot_G01199 [chloroplast] + 0.0106338 prot_G01365 [chloroplast] + 0.0118793 prot_G01589 [chloroplast] + 0.0266649 prot_G01619 [chloroplast] + 0.0033811 prot_G01765 [chloroplast] + 0.0167511 prot_G01767 [chloroplast] + 0.0144323 prot_P56761 [chloroplast] + 0.00342562 prot_P56779 [chloroplast] + 0.00150243 prot_P56781 [chloroplast] + 0.0025454 prot_P56782 [chloroplast] + 0.00239724 prot_P56790 [chloroplast] + 0.00163125 prot_P60129 [chloroplast] + 0.00139477 prot_P61839 [chloroplast] + 0.00161446 prot_P62095 [chloroplast] + 0.00152104 prot_P62100 [chloroplast] + 0.00138054 prot_P62109 [chloroplast] + 0.00172321 prot_P62113 [chloroplast] -> O2, oxygen [chloroplast] + 4 H+, proton [thylakoidLumen] + 2 Plastoquinol-9 [chloroplast]
   Genes: ATTanz_1_CG10300 and ATTanz_1_CG10500 and ATTanz_1_CG11350 and ATTanz_1_CG11360 and ATTanz_1_1G15490 and ATTanz_1_1G42390 and ATTanz_1_1G59910 and ATTanz_1_1G70640 and ATTanz_1_2G14190 and ATTanz_1_2G29960 and ATTanz_1_3G30260 and ATTanz_1_4G14150 and ATTanz_1_5G66040 and AtCg00070 and AtCg00080 and AtCg00220 and AtCg00270 and AtCg00300 and AtCg00550 and AtCg00560 and AtCg00570 and AtCg00580 and AtCg00690 and AtCg00700
   KEGG R09503; MetaNetX MNXR112923

1764. photosystem II, EC 1.10.3.9
   2 H2O, water [chloroplast] + 4 H+, proton [chloroplast] + 4 Photon [chloroplast] + 2 Plastoquinone-9 [chloroplast] + 0.00847227 prot_G00024 [chloroplast] + 0.00585607 prot_G00137 [chloroplast] + 0.00852701 prot_G00232 [chloroplast] + 0.0043989 prot_G00284 [chloroplast] + 0.00411388 prot_G00503 [chloroplast] + 0.00354605 prot_G00579 [chloroplast] + 0.00334461 prot_G00816 [chloroplast] + 0.00747528 prot_G01199 [chloroplast] + 0.0106338 prot_G01365 [chloroplast] + 0.0118793 prot_G01589 [chloroplast] + 0.0266649 prot_G01619 [chloroplast] + 0.0033811 prot_G01664 [chloroplast] + 0.0170967 prot_G01731 [chloroplast] + 0.0144323 prot_P56761 [chloroplast] + 0.00342562 prot_P56779 [chloroplast] + 0.00150243 prot_P56781 [chloroplast] + 0.0025454 prot_P56782 [chloroplast] + 0.00239724 prot_P56790 [chloroplast] + 0.00163125 prot_P60129 [chloroplast] + 0.00139477 prot_P61839 [chloroplast] + 0.00161446 prot_P62095 [chloroplast] + 0.00152104 prot_P62100 [chloroplast] + 0.00138054 prot_P62109 [chloroplast] + 0.00172321 prot_P62113 [chloroplast] -> O2, oxygen [chloroplast] + 4 H+, proton [thylakoidLumen] + 2 Plastoquinol-9 [chloroplast]
   Genes: ATTanz_1_CG10300 and ATTanz_1_CG10500 and ATTanz_1_CG11260 and ATTanz_1_CG11450 and ATTanz_1_1G15490 and ATTanz_1_1G42390 and ATTanz_1_1G59910 and ATTanz_1_1G70640 and ATTanz_1_2G14190 and ATTanz_1_2G29960 and ATTanz_1_3G30260 and ATTanz_1_4G14150 and ATTanz_1_5G66040 and AtCg00070 and AtCg00080 and AtCg00220 and AtCg00270 and AtCg00300 and AtCg00550 and AtCg00560 and AtCg00570 and AtCg00580 and AtCg00690 and AtCg00700
   KEGG R09503; MetaNetX MNXR112923

1765. photosystem II, EC 1.10.3.9
   2 H2O, water [chloroplast] + 4 H+, proton [chloroplast] + 4 Photon [chloroplast] + 2 Plastoquinone-9 [chloroplast] + 0.00847227 prot_G00024 [chloroplast] + 0.00585607 prot_G00137 [chloroplast] + 0.00852701 prot_G00232 [chloroplast] + 0.0043989 prot_G00284 [chloroplast] + 0.00411388 prot_G00503 [chloroplast] + 0.00354605 prot_G00579 [chloroplast] + 0.00334461 prot_G00816 [chloroplast] + 0.00747528 prot_G01199 [chloroplast] + 0.0106338 prot_G01365 [chloroplast] + 0.0118793 prot_G01589 [chloroplast] + 0.0266649 prot_G01619 [chloroplast] + 0.0170967 prot_G01673 [chloroplast] + 0.0033811 prot_G01722 [chloroplast] + 0.0144323 prot_P56761 [chloroplast] + 0.00342562 prot_P56779 [chloroplast] + 0.00150243 prot_P56781 [chloroplast] + 0.0025454 prot_P56782 [chloroplast] + 0.00239724 prot_P56790 [chloroplast] + 0.00163125 prot_P60129 [chloroplast] + 0.00139477 prot_P61839 [chloroplast] + 0.00161446 prot_P62095 [chloroplast] + 0.00152104 prot_P62100 [chloroplast] + 0.00138054 prot_P62109 [chloroplast] + 0.00172321 prot_P62113 [chloroplast] -> O2, oxygen [chloroplast] + 4 H+, proton [thylakoidLumen] + 2 Plastoquinol-9 [chloroplast]
   Genes: ATTanz_1_CG10300 and ATTanz_1_CG10500 and ATTanz_1_CG11250 and ATTanz_1_CG11460 and ATTanz_1_1G15490 and ATTanz_1_1G42390 and ATTanz_1_1G59910 and ATTanz_1_1G70640 and ATTanz_1_2G14190 and ATTanz_1_2G29960 and ATTanz_1_3G30260 and ATTanz_1_4G14150 and ATTanz_1_5G66040 and AtCg00070 and AtCg00080 and AtCg00220 and AtCg00270 and AtCg00300 and AtCg00550 and AtCg00560 and AtCg00570 and AtCg00580 and AtCg00690 and AtCg00700
   KEGG R09503; MetaNetX MNXR112923

Subsystem: Lightreactions